Starch and sucrose metabolism in Staphylococcus aureus (strain TCH60)
Subsystem of Path2Models BMID000000142816, a genome-scale metabolic model of Staphylococcus aureus (strain TCH60). It holds 13 reactions and 11 genes.
The model assigns no subsystems; reactions are grouped by the KEGG pathway of their KEGG reaction, so a group may be only a fragment of its pathway. Arrows are two-way because the pipeline did not curate directions.

- beta-D-fructofuranose 6-phosphate(2-) <=> alpha-D-glucose 6-phosphate(2-) in the intracellular. alpha-D-Glucose 6-phosphate ketol-isomerase (EC 5.3.1.9), encoded by HMPREF0772_12284.
- alpha-D-glucose 6-phosphate(2-) <=> alpha-D-glucose 1-phosphate(2-) in the intracellular. alpha-D-Glucose 1-phosphate 1,6-phosphomutase (EC 5.4.2.10, 5.4.2.2, 5.4.2.5, 5.4.2.6, 5.4.2.8), encoded by HMPREF0772_10700.
- H(+) + diphosphate(3-) + UDP-D-glucose(2-) <=> H(+) + UTP (3-) + alpha-D-glucose 1-phosphate(2-) in the intracellular. UTP:alpha-D-glucose-1-phosphate uridylyltransferase (EC 2.7.7.9), encoded by HMPREF0772_10697.
- H(+) + alpha-D-glucose 6-phosphate(2-) + ADP <=> ATP + alpha-D-glucose in the intracellular. ATP:alpha-D-glucose 6-phosphotransferase (EC 2.7.1.1, 2.7.1.2), encoded by HMPREF0772_11594.
- sucrose + H2O <=> beta-D-fructofuranose + alpha-D-glucose in the intracellular. sucrose alpha-glucohydrolase (EC 3.2.1.20, 3.2.1.21, 3.2.1.22, 3.2.1.26, 3.2.1.48), encoded by HMPREF0772_11634 or HMPREF0772_11158.
- maltose + H2O <=> 2 alpha-D-glucose in the intracellular. maltose glucohydrolase (EC 3.2.1.20), encoded by HMPREF0772_11634.
- H2O + alpha-D-glucose 6-phosphate(2-) <=> phosphate + alpha-D-glucose in the intracellular. alpha-D-Glucose 6-phosphate phosphohydrolase (EC 3.1.3.9), encoded by HMPREF0772_11594.
- H(+) + ADP + beta-D-fructofuranose 6-phosphate(2-) <=> beta-D-fructofuranose + ATP in the intracellular. ATP:D-fructose 6-phosphotransferase (EC 2.7.1.1, 2.7.1.4), encoded by HMPREF0772_11159.
- H2O + Sucrose 6-phosphate <=> beta-D-fructofuranose + alpha-D-glucose 6-phosphate(2-) in the intracellular. Sucrose 6-phosphate fructohydrolase (EC 3.2.1.26, 3.2.1.-), encoded by HMPREF0772_11158.
- H2O + alpha,alpha-trehalose 6-phosphate(2-) <=> D-glucopyranose + beta-D-glucose 6-phosphate(2-) in the intracellular. alpha,alpha-Trehalose-6-phosphate phosphoglucohydrolase (EC 3.2.1.122, 3.2.1.93), encoded by HMPREF0772_10047.
- maltose <=> D-glucopyranose + linear maltodextrin in the intracellular. 1,4-alpha-D-Glucan:1,4-alpha-D-glucan 4-alpha-D-glycosyltransferase (EC 2.4.1.25), encoded by HMPREF0772_11634.
- 2 H(+) + alpha,alpha-trehalose 6-phosphate(2-) + Protein histidine <=> alpha,alpha-trehalose + Protein N(pi)-phospho-L-histidine in the intracellular. R02780 (EC 2.7.1.69), encoded by HMPREF0772_10048 or HMPREF0772_11784.
- 2 H(+) + maltose 6'-phosphate(2-) + Protein histidine <=> maltose + Protein N(pi)-phospho-L-histidine in the intracellular. Protein-N(pai)-phosphohistidine:sugar N(pai)-phosphotransferase (EC 2.7.1.69), encoded by HMPREF0772_10261 or HMPREF0772_11784.